One subsystem of Lactobacillus sakei strain RI-516 (Tjmoutinho/Lactobacillus), a genome-scale metabolic model of Latilactobacillus sakei: 4 reactions and 4 genes.
The model file names no subsystems; reactions are grouped by the subsystem or pathway that their identifiers have in BiGG, VMH, KEGG or MetaCyc, so a group may be only a fragment of its pathway.

reaction | equation | compartment | EC | gene rule | PMID
ATP:shikimate 3-phosphotransferase | ATP + Shikimate <=> ADP + H+ + 3-phosphoshikimate | cytosol | 2.7.1.71 | 1599__SBML_DOTCSBML_DOT__peg_._781 | -
Shikimate:NADP+ 3-oxidoreductase | NADP + Shikimate <=> NADPH + H+ + 3-Dehydroshikimate | cytosol | 1.1.1.25, 1.1.1.282 | 1599__SBML_DOTCSBML_DOT__peg_._784 | -
Phosphoenolpyruvate:D-erythrose-4-phosphate C-(1-carboxyvinyl)transferase (phosphate hydrolysing, 2-carboxy-2-oxoethyl-forming) | H2O + Phosphoenolpyruvate + D-Erythrose4-phosphate => Phosphate + DAHP | cytosol | 2.5.1.54, 4.1.2.15 | 1599__SBML_DOTCSBML_DOT__peg_._783 | -
2-Dehydro-3-deoxy-D-arabino-heptonate 7-phosphate phosphate-lyase (cyclyzing) | DAHP => Phosphate + 5-Dehydroquinate | cytosol | 4.2.3.4 | 1599__SBML_DOTCSBML_DOT__peg_._782 | -

Genes: 1599__SBML_DOTCSBML_DOT__peg_._781, 1599__SBML_DOTCSBML_DOT__peg_._782, 1599__SBML_DOTCSBML_DOT__peg_._784, 1599__SBML_DOTCSBML_DOT__peg_._783

Subsystem: Phenylalanine, tyrosine and tryptophan biosynthesis